G61_gf (liaochen1988/Deep_learning_metabolomics_Sergei): Glutamate metabolism
Organism: an organism or community that the file does not name
3 reactions and 2 genes.
The model file names no subsystems; reactions are grouped by the subsystem or pathway that their identifiers have in BiGG, VMH, KEGG or MetaCyc, so a group may be only a fragment of its pathway.

1. Glutamate dehydrogenase (NADP) (GLUDy), EC 1.4.1.13, 1.4.1.3, 1.4.1.4
   L-Glutamate + H2O + Nicotinamide adenine dinucleotide phosphate ⇌ 2-Oxoglutarate + H+ + Nicotinamide adenine dinucleotide phosphate - reduced + Ammonium  (cytosol)
   Genes: GCOGNHGI_01051

2. Glutaminase (GLUNpp), EC 1.4.1.13, 1.4.7.1, 3.5.1.2, 3.5.1.38, 4.3.3.6, 6.3.4.2, 6.3.5.2, 6.3.5.4, 6.3.5.5
   L-Glutamine + H2O → L-Glutamate + Ammonium  (periplasm)
   Genes: GCOGNHGI_01098

3. Glutamate Decarboxylase (GLUDC), EC 4.1.1.15
   L-Glutamate + H+ ⇌ 4-Aminobutanoate + CO2  (cytosol)